m9-EX_glc_e7.44-EX_h2o2_e0.5-oxidative_stress_60minContext_Model (extrevaro/e-merlin): Cysteine Metabolism
Organism: Pseudomonas putida KT2440
10 reactions and 18 genes.
The model file names no subsystems; reactions are grouped by the subsystem or pathway that their identifiers have in BiGG, VMH, KEGG or MetaCyc, so a group may be only a fragment of its pathway.

1. Alanyl aminopeptidase (cys-gly) (AMPTASECG), EC 3.4.11.1, 3.4.11.2, 3.4.11.23
   Cys Gly C5H10N2O3S + H2O -> L-Cysteine + Glycine  (cytosol)
   Genes: PP_0980 or PP_2017

2. L-cysteine sulfinic acid desulfurase (CYSSADS), EC 4.1.1.12, 4.4.1.1
   3-Sulfino-L-alanine + 2 H+ -> L-Alanine + Sulfur dioxide  (cytosol)
   Genes: PP_1529

3. Phosphoadenylyl-sulfate reductase (thioredoxin) (PAPSR), EC 1.8.4.8
   3'-Phosphoadenylyl sulfate + Reduced thioredoxin -> 2 H+ + Adenosine 3',5'-bisphosphate + Sulfite + Oxidized thioredoxin  (cytosol)
   Genes: (PP_0510 and PP_2328) or (PP_2328 and PP_5069) or (PP_2328 and PP_5215)

4. 3',5'-bisphosphate nucleotidase (BPNT), EC 3.1.3.7, 3.1.3.97
   H2O + Adenosine 3',5'-bisphosphate -> AMP C10H12N5O7P + Phosphate  (cytosol)
   Genes: PP_0261

5. Sulfite reductase (NADPH2) (SULR), EC 1.8.1.2
   5 H+ + 3 NADPH + Sulfite -> 3 H2O + Hydrogen sulfide + 3 NADP+  (cytosol)
   Genes: PP_0860 and PP_2371

6. Cysteine synthase (CYSS), EC 2.5.1.47, 2.5.1.65
   O-Acetyl-L-serine + Hydrogen sulfide -> Acetate + L-Cysteine + H+  (cytosol)
   Genes: PP_1654 or PP_4571

7. Phosphoadenylyl-sulfate reductase (glutaredoxin) (PAPSR2), EC 1.8.4.8
   Glutaredoxin (reduced) + 3'-Phosphoadenylyl sulfate -> 2 H+ + Glutaredoxin (oxidized) + Adenosine 3',5'-bisphosphate + Sulfite  (cytosol)
   Genes: (PP_2328 and PP_2958) or (PP_2328 and PP_5054)

8. Serine O-acetyltransferase (SERAT_copy1), EC 2.3.1.30
   Acetyl-CoA + L-Serine <-> O-Acetyl-L-serine + CoA  (cytosol)
   Genes: PP_0228 or PP_0840

9. O-acetyl-L-serine sulfhydrylase (SLCYSS), EC 2.5.1.47
   O-Acetyl-L-serine + Thiosulfate -> Acetate + S-Sulfo-L-cysteine  (cytosol)
   Genes: PP_1654

10. Serine O-acetyltransferase (SERAT_copy2), EC 2.3.1.30
   Acetyl-CoA + L-Serine -> O-Acetyl-L-serine + CoA  (cytosol)
   Genes: PP_0228 or PP_0840 or PP_1110 or PP_3136

Genes: PP_0980, PP_2017, PP_1654, PP_4571, PP_1529, PP_0510, PP_2328, PP_5069, PP_5215, PP_2958, PP_5054, PP_0228, PP_0840, PP_0860, PP_2371, PP_1110, PP_3136, PP_0261